EMBL GEMs Mesoflavibacter zeaxanthinifaciens DSM 18436: Glycine and Serine Metabolism
Organism: Mesoflavibacter zeaxanthinifaciens DSM 18436
11 reactions and 9 genes.
The model file names no subsystems; reactions are grouped by the subsystem or pathway that their identifiers have in BiGG, VMH, KEGG or MetaCyc, so a group may be only a fragment of its pathway.

reaction | equation | compartment | EC | gene rule | PMID
DSERDHr: D-serine dehydrogenase | Nicotinamide adenine dinucleotide phosphate + D-Serine <-> 2-Aminomalonate semialdehyde + H+ + Nicotinamide adenine dinucleotide phosphate - reduced | cytosol | - | WP_027879683.1 | -
LSERDHr: L-serine dehydrogenase | Nicotinamide adenine dinucleotide phosphate + L-Serine <-> 2-Aminomalonate semialdehyde + H+ + Nicotinamide adenine dinucleotide phosphate - reduced | cytosol | 1.1.1.276 | WP_027879683.1 | -
GLYCK2: Glycerate kinase | ATP + (R)-Glycerate -> D-Glycerate 2-phosphate + ADP + H+ | cytosol | 2.7.1.31 | WP_027880867.1 | -
PGCD: Phosphoglycerate dehydrogenase | 3-Phospho-D-glycerate + Nicotinamide adenine dinucleotide -> 3-Phosphohydroxypyruvate + H+ + Nicotinamide adenine dinucleotide - reduced | cytosol | 1.1.1.95 | WP_027878945.1 or WP_027879560.1 | -
PSERT: Phosphoserine transaminase | 3-Phosphohydroxypyruvate + L-Glutamate -> 2-Oxoglutarate + O-Phospho-L-serine | cytosol | 2.6.1.52 | WP_027878946.1 | -
PSP_L: Phosphoserine phosphatase (L-serine) | H2O + O-Phospho-L-serine -> Phosphate + L-Serine | cytosol | 3.1.3.3 | WP_027879042.1 | -
GHMT2r: Glycine hydroxymethyltransferase, reversible | L-Serine + 5,6,7,8-Tetrahydrofolate <-> Glycine + H2O + 5,10-Methylenetetrahydrofolate | cytosol | 2.1.2.1 | WP_027878784.1 | -
GLYAT: Glycine C-acetyltransferase | Acetyl-CoA + Glycine <-> L-2-Amino-3-oxobutanoate + Coenzyme A | cytosol | 2.3.1.37 | WP_027879407.1 | -
SERD_L: L-serine deaminase | L-Serine -> Ammonium + Pyruvate | cytosol | 4.3.1.19 | WP_027878844.1 | -
SARCOX: Sarcosine oxidase | H2O + O2 + Sarcosine -> Formaldehyde + Glycine + Hydrogen peroxide | cytosol | 1.5.3.1 | - | -
SERD_D: D-serine deaminase | D-Serine -> Ammonium + Pyruvate | cytosol | 4.3.1.18 | WP_027878844.1 | -

Genes: WP_027879683.1, WP_027878784.1, WP_027879407.1, WP_027880867.1, WP_027878945.1, WP_027879560.1, WP_027878946.1, WP_027879042.1, WP_027878844.1